model_pulcherrima_curado (saranicolesousa/S4WC): Thiamine metabolism
Organism: an organism or community that the file does not name
12 reactions and 6 genes.
The model file names no subsystems; reactions are grouped by the subsystem or pathway that their identifiers have in BiGG, VMH, KEGG or MetaCyc, so a group may be only a fragment of its pathway.

reaction | equation | compartment | EC | gene rule | PMID
NAD+:glycine ADP-D-ribosyltransferase (dehydroalanine-producing) (2.4.2.60) | glycine zwitterion + NAD(1-) + L-cysteine zwitterion => ADP-5-ethyl-4-methylthiazole-2-carboxylate(3-) + 3 H2O + 2 H+ + nicotinamide + dehydroalanine | cytosol | 2.4.2.60 | - | -
nudix hydrolase | ADP-5-ethyl-4-methylthiazole-2-carboxylate(3-) + H2O => 2-(2-carboxy-4-methylthiazol-5-yl)ethyl phosphate + AMP(2-) + 2 H+ | cytosol | - | - | -
2-methyl-4-amino-5-hydroxymethylpyrimidine-diphosphate:2-(2-carboxy-4-methylthiazol-5-yl)ethyl phosphate 2-methyl-4-aminopyrimidine-5-methenyltransferase (2.5.1.3) | 2-(2-carboxy-4-methylthiazol-5-yl)ethyl phosphate + 4-amino-2-methyl-5-diphosphonatooxymethylpyrimidine(3-) + 2 H+ => CO2 + diphosphate(3-) + thiamine(+) monophosphate(2-) | cytosol | 2.5.1.3 | QBM89324.1 | -
thiamin monophosphate phosphohydrolase (3.1.3.1|3.1.3.2|3.1.3.100) | H2O + thiamine(+) monophosphate(2-) => phosphate + thiamine(1+) | cytosol | 3.1.3.1, 3.1.3.2, 3.1.3.100 | QBM88928.1 or QBM87284.1 | -
ATP:thiamine diphosphotransferase (2.7.6.2) | ATP(4-) + thiamine(1+) => AMP(2-) + H+ + thiamine(+) diphosphate(3-) | cytosol | 2.7.6.2 | QBM89221.1 or QBM89699.1 | -
ATP:thiamine-diphosphate phosphotransferase (2.7.4.15|2.7.6.2) | ATP(4-) + thiamine(+) diphosphate(3-) => ADP(3-) + thiamine(+) triphosphate(4-) | cytosol | 2.7.4.15, 2.7.6.2 | QBM89221.1 or QBM89699.1 | -
Thiamin hydrolase (3.5.99.2) | H2O + thiamine(1+) => 4-amino-5-hydroxymethyl-2-methylpyrimidine + 5-(2-hydroxyethyl)-4-methylthiazole + H+ | cytosol | 3.5.99.2 | QBM88670.1 | -
ATP:4-amino-5-hydroxymethyl-2-methylpyrimidine 5-phosphotransferase (2.7.1.49) | 4-amino-5-hydroxymethyl-2-methylpyrimidine + ATP(4-) => 4-amino-2-methyl-5-phosphonatooxymethylpyrimidine(2-) + ADP(3-) + H+ | cytosol | 2.7.1.49 | QBM88670.1 | -
ATP:4-amino-2-methyl-5-phosphomethylpyrimidine phosphotransferase (2.7.4.7) | 4-amino-2-methyl-5-phosphonatooxymethylpyrimidine(2-) + ATP(4-) => 4-amino-2-methyl-5-diphosphonatooxymethylpyrimidine(3-) + ADP(3-) | cytosol | 2.7.4.7 | QBM88670.1 | -
2-methyl-4-amino-5-hydroxymethylpyrimidine-diphosphate:4-methyl-5-(2-phosphoethyl)-thiazole 2-methyl-4-aminopyridine-5-methenyltransferase (2.5.1.3) | 4-amino-2-methyl-5-diphosphonatooxymethylpyrimidine(3-) + 4-methyl-5-(2-phosphonatooxyethyl)thiazole(2-) + H+ => diphosphate(3-) + thiamine(+) monophosphate(2-) | cytosol | 2.5.1.3 | QBM89324.1 | -
ATP:4-methyl-5-(2-hydroxyethyl)-thiazole 2-phosphotransferase (2.7.1.50) | 5-(2-hydroxyethyl)-4-methylthiazole + ATP(4-) => 4-methyl-5-(2-phosphonatooxyethyl)thiazole(2-) + ADP(3-) + H+ | cytosol | 2.7.1.50 | QBM89324.1 | -
incomplete | L-histidine zwitterion + pyridoxal 5'-phosphate(2-) => 4-amino-2-methyl-5-phosphonatooxymethylpyrimidine(2-) | cytosol | - | - | -

Genes: QBM89324.1, QBM88670.1, QBM89221.1, QBM89699.1, QBM88928.1, QBM87284.1